Nucleotide interconversion in Cutibacterium acnes HL002PA2
Subsystem of AGORA2 Cutibacterium acnes HL002PA2, a genome-scale metabolic model of Cutibacterium acnes HL002PA2, version 2.01. It holds 72 reactions and 46 genes.

1. 2,3-Cyclic UMP 3-nucleotidohydrolase (23PDE2), EC 3.1.4.16
   2,3-cyclic UMP(1-) + H2O → 3-UMP(2-) + H+  (cytosol)
   Genes: HMPREF9614_RS04295
   MetaNetX MNXR34

2. 2,3-Cyclic CMP 3-nucleotidohydrolase (23PDE4), EC 3.1.4.16
   2,3-Cyclic CMP + H2O → 3-cmp + H+  (cytosol)
   Genes: HMPREF9614_RS04295
   MetaNetX MNXR35

3. 2,3-Cyclic AMP 3-nucleotidohydrolase (23PDE7), EC 3.1.4.16
   2,3-Cyclic AMP + H2O → 3-AMP(2-) + H+  (cytosol)
   Genes: HMPREF9614_RS04295
   MetaNetX MNXR36

4. 2,3-Cyclic GMP 3-nucleotidohydrolase (23PDE9), EC 3.1.4.16
   2,3-Cyclic GMP + H2O → 3-GMP + H+  (cytosol)
   Genes: HMPREF9614_RS04295
   MetaNetX MNXR37

5. Adenylate Kinase (ADK1), EC 2.7.4.3
   AMP + ATP ⇌ 2 ADP  (cytosol)
   Genes: 765116.3.1435_17.peg
   Rhea 12976; KEGG R00127; MetaNetX MNXR95450

6. Adentylate Kinase (GTP) (ADK3), EC 2.7.4.10, 2.7.4.4
   AMP + GTP ⇌ ADP + GDP  (cytosol)
   Genes: 765116.3.1435_17.peg
   MetaNetX MNXR95452

7. Adenylate Cyclase (ADNCYC), EC 4.6.1.1
   ATP → 3,5-cyclic AMP(1-) + Diphosphate  (cytosol)
   Genes: HMPREF9614_RS07455 or HMPREF9614_RS07455
   Rhea 15392; KEGG R00089; MetaNetX MNXR95444

8. ADPribose Diphosphatase (ADPRDP), EC 3.6.1.13
   ADPribose + H2O → AMP + 2 H+ + alpha-D-Ribose 5-phosphate  (cytosol)
   Genes: WP_002516495.1 or HMPREF9614_RS03935
   MetaNetX MNXR95480

9. Adenylosuccinate Synthase (ADSS), EC 6.3.4.4
   L-aspartate + GTP + IMP → N6-(1,2-Dicarboxyethyl)-AMP + GDP + 2 H+ + phosphate  (cytosol)
   Genes: 765116.3.321.peg
   Rhea 15756; KEGG R01135; MetaNetX MNXR95495

10. 3, 5-Bisphosphate Nucleotidase (BPNT), EC 3.1.3.7, 3.1.3.97
   H2O + adenosine 3,5-bismonophosphate(4-) → AMP + phosphate  (cytosol)
   Rhea 10043; KEGG R00188; MetaNetX MNXR96321

11. ATPcytidine 5-Phosphotransferase (CYTDK1), EC 2.7.1.213, 2.7.1.48
   ATP + Cytidine → ADP + CMP + H+  (cytosol)
   Genes: WP_002515978.1
   Rhea 24677; KEGG R00513; MetaNetX MNXR97041

12. cytidine kinase (GTP) (CYTDK2), EC 2.7.1.213, 2.7.1.48
   Cytidine + GTP → CMP + GDP + H+  (cytosol)
   Genes: WP_002515978.1
   Rhea 28165; KEGG R00517; MetaNetX MNXR97042

13. Cytidylate Kinase (CMP) (CYTK1), EC 2.7.4.14, 2.7.4.25
   ATP + CMP ⇌ ADP + CDP  (cytosol)
   Genes: HMPREF9614_RS03095 or WP_002516760.1
   Rhea 11603; KEGG R00512; MetaNetX MNXR97047

14. adenylate kinase (CTP) (ADK5)
   AMP + CTP ⇌ ADP + CDP  (cytosol)
   Genes: 765116.3.1435_17.peg

15. Nucleoside-Diphosphate Kinase (ATP:CDP) (NDPK3), EC 2.7.4.6
   ATP + CDP ⇌ ADP + CTP  (cytosol)
   Genes: HMPREF9614_RS01270 or WP_002515614.1
   Rhea 25240; KEGG R00570; MetaNetX MNXR101936

16. ribonucleoside-triphosphate reductase (CTP) (RNTR3), EC 1.17.4.2
   CTP + Reduced thioredoxin → dCTP + H2O + Oxidized thioredoxin  (cytosol)
   Genes: HMPREF9614_RS08975
   KEGG R02022; MetaNetX MNXR104076

17. adenylate kinase (dCTP) (ADK8)
   AMP + dCTP ⇌ ADP + dCDP  (cytosol)
   Genes: 765116.3.1435_17.peg

18. Cytidylate Kinase (dCMP) (CYTK2), EC 2.7.4.13, 2.7.4.14, 2.7.4.25
   ATP + dCMP ⇌ ADP + dCDP  (cytosol)
   Genes: WP_002516760.1 or HMPREF9614_RS03095
   Rhea 25097; KEGG R01665; MetaNetX MNXR97053

19. Nucleoside-Diphosphate Kinase (ATP:dCDP) (NDPK7), EC 2.7.4.6
   ATP + dCDP ⇌ ADP + dCTP  (cytosol)
   Genes: HMPREF9614_RS01270 or WP_002515614.1
   Rhea 27681; KEGG R02326; MetaNetX MNXR101939

20. Ribonucleoside-Diphosphate Reductase (CDP) (RNDR3), EC 1.17.4.1
   CDP + Reduced thioredoxin → dCDP + H2O + Oxidized thioredoxin  (cytosol)
   Genes: HMPREF9614_RS09055 or HMPREF9614_RS09060
   KEGG R02024; MetaNetX MNXR104064

21. Deoxyguanylate Kinase (dGMP:ATP) (DGK1), EC 2.7.4.12, 2.7.4.13, 2.7.4.8
   ATP + dGMP ⇌ ADP + dGDP  (cytosol)
   Genes: (WP_002516820.1 or HMPREF9614_RS03010) or (WP_002516820.1 or HMPREF9614_RS03010)
   Rhea 12700; KEGG R02090; MetaNetX MNXR97320

22. adenylate kinase (dGTP) (ADK9)
   AMP + dGTP ⇌ ADP + dGDP  (cytosol)
   Genes: 765116.3.1435_17.peg

23. Nucleoside-Diphosphate Kinase (ATP:dGDP) (NDPK5), EC 2.7.4.6
   ATP + dGDP ⇌ ADP + dGTP  (cytosol)
   Genes: HMPREF9614_RS01270 or WP_002515614.1
   Rhea 27693; KEGG R01857; MetaNetX MNXR96118

24. Nucleoside triphosphate tripolyhydrolase (NTPTP1), EC 3.1.5.1
   dGTP + H2O → Deoxyguanosine + triphosphate(5-)  (cytosol)
   Genes: WP_002529941.1
   MetaNetX MNXR69563

25. adenylate kinase (Inorganic triphosphate) (ADK2), EC 2.7.4.3
   AMP + triphosphate(5-) ⇌ ADP + Diphosphate  (cytosol)
   Genes: WP_002515951.1 or HMPREF9614_RS04460
   MetaNetX MNXR480

26. Deoxyuridine Kinase (ATP:Deoxyuridine) (DURIK1), EC 2.7.1.145, 2.7.1.21
   ATP + Deoxyuridine → ADP + dUMP + H+  (cytosol)
   Genes: HMPREF9614_RS02305 or WP_002518996.1
   Rhea 28209; KEGG R02099; MetaNetX MNXR97817

27. Thymidylate Synthase (TMDS), EC 2.1.1.45
   dUMP + 5,10-Methylenetetrahydrofolate → 7,8-Dihydrofolate + dTMP  (cytosol)
   Genes: 765116.3.1264_20.peg
   KEGG R02101; MetaNetX MNXR104889

28. DTMP Kinase (DTMPK), EC 2.7.4.12, 2.7.4.13, 2.7.4.9
   ATP + dTMP → ADP + dTDP  (cytosol)
   Genes: HMPREF9614_RS07185 or WP_002517149.1
   Rhea 13520; KEGG R02094; MetaNetX MNXR97804

29. adenylate kinase (dTTP) (ADK10)
   AMP + dTTP ⇌ ADP + dTDP  (cytosol)
   Genes: 765116.3.1435_17.peg

30. Nucleoside-Diphosphate Kinase (ATP:dTDP) (NDPK4), EC 2.7.4.6
   ATP + dTDP ⇌ ADP + dTTP  (cytosol)
   Genes: HMPREF9614_RS01270 or WP_002515614.1
   Rhea 27685; KEGG R02093; MetaNetX MNXR101937

31. ATP:dUMP Phosphotransferase (URIDK3), EC 3.2.1.18
   ATP + dUMP ⇌ ADP + dUDP  (cytosol)
   Genes: (HMPREF9614_RS03010 or WP_002516820.1) or WP_002517149.1
   MetaNetX MNXR70065

32. adenylate kinase (dUTP) (ADK11)
   AMP + dUTP ⇌ ADP + dUDP  (cytosol)
   Genes: 765116.3.1435_17.peg

33. Nucleoside-Diphosphate Kinase (ATP:dUDP) (NDPK6), EC 2.7.4.6
   ATP + dUDP ⇌ ADP + dUTP  (cytosol)
   Genes: HMPREF9614_RS01270 or WP_002515614.1
   Rhea 28585; KEGG R02331; MetaNetX MNXR101938

34. Deoxyuridine Phosphorylase (DURIPP), EC 2.4.2.1, 2.4.2.2, 2.4.2.3, 2.4.2.4
   Deoxyuridine + phosphate ⇌ 2-Deoxy-D-ribose 1-phosphate + uracil  (cytosol)
   Genes: HMPREF9614_RS04980 or WP_002519602.1
   Rhea 22827; KEGG R02484; MetaNetX MNXR97818

35. IMP Dehydrogenase (IMPD), EC 1.1.1.205
   H2O + IMP + NAD+ → H+ + NADH + Xanthosine 5-phosphate  (cytosol)
   Genes: 765116.3.1364_19.peg
   Rhea 11711; KEGG R01130; MetaNetX MNXR100830

36. GMP Synthase (GMPS2), EC 6.3.5.2
   ATP + L-glutamine + H2O + Xanthosine 5-phosphate → AMP + L-glutamate + GMP + 2 H+ + Diphosphate  (cytosol)
   Genes: 765116.3.1368_18.peg or 765116.3.1369_17.peg or 765116.3.2243_17.peg
   Rhea 11683; KEGG R01231; MetaNetX MNXR100384

37. Guanylate Kinase (GMP:ATP) (GK1), EC 2.7.4.8
   ATP + GMP ⇌ ADP + GDP  (cytosol)
   Genes: (WP_002516820.1 or HMPREF9614_RS03010) or (WP_002516820.1 or HMPREF9614_RS03010)
   Rhea 20783; KEGG R00332; MetaNetX MNXR100144

38. guanylate kinase (GMPdATP) (GK2), EC 2.7.4.8
   dATP + GMP ⇌ dADP + GDP  (cytosol)
   Genes: WP_002516820.1 or HMPREF9614_RS03010
   MetaNetX MNXR69139

39. adenylate kinase (dATP) (ADK7)
   AMP + dATP ⇌ ADP + dADP  (cytosol)
   Genes: 765116.3.1435_17.peg

40. Nucleoside-Diphosphate Kinase (ATP:dADP) (NDPK8), EC 2.7.4.6
   ATP + dADP ⇌ ADP + dATP  (cytosol)
   Genes: HMPREF9614_RS01270 or WP_002515614.1
   Rhea 27677; KEGG R01137; MetaNetX MNXR101940

41. ATP:AMP Phosphotransferase Ec:2.7.4.11 (r0345)
   ATP + dAMP(2-) ⇌ ADP + dADP  (cytosol)
   Genes: HMPREF9614_RS04460 or WP_002515951.1
   MetaNetX MNXR68634

42. 5-Nucleotidase (GMP) (NTD9), EC 3.1.3.5
   GMP + H2O → Guanosine + phosphate  (cytosol)
   Genes: HMPREF9614_RS09175 or HMPREF9614_RS09170
   Rhea 27717; KEGG R01227; MetaNetX MNXR100381

43. Guanosine ribohydrolase (GNNUC), EC 3.2.2.1
   Guanosine + H2O → Guanine + D-ribose  (cytosol)
   Genes: WP_002519490.1 or HMPREF9614_RS09270
   MetaNetX MNXR69180

44. Guanosine Aminohydrolase (r1384), EC 3.5.4.15
   Guanosine + H2O + H+ ⇌ Ammonium + xanthosine  (cytosol)
   Genes: WP_002520514.1 or HMPREF9614_RS02700
   KEGG R02145; MetaNetX MNXR105466

45. Purine-Nucleoside Phosphorylase (Xanthosine) (PUNP7), EC 2.4.2.-, 2.4.2.1
   phosphate + xanthosine ⇌ alpha-D-Ribose 1-phosphate + Xanthine  (cytosol)
   Genes: HMPREF9614_RS04980 or WP_002519602.1
   Rhea 27641; KEGG R02297; MetaNetX MNXR103349

46. Purine-Nucleoside Phosphorylase (Adenosine) (PUNP1), EC 2.4.2.1
   Adenosine + phosphate ⇌ Adenine + alpha-D-Ribose 1-phosphate  (cytosol)
   Genes: HMPREF9614_RS04980 or WP_002519602.1
   Rhea 27645; KEGG R01561; MetaNetX MNXR103343

47. Xanthosine hydrolase (XTSNH), EC 3.2.2.8
   H2O + xanthosine → D-ribose + Xanthine  (cytosol)
   Genes: HMPREF9614_RS09270 or WP_002519490.1
   MetaNetX MNXR70077

48. 5-Nucleotidase (XMP) (NTD10), EC 3.1.3.5
   H2O + Xanthosine 5-phosphate → phosphate + xanthosine  (cytosol)
   Genes: HMPREF9614_RS09175 or HMPREF9614_RS09170
   Rhea 28533; KEGG R02719; MetaNetX MNXR102029

49. Inosine hydrolase (INSH), EC 3.2.2.8
   H2O + Inosine → Hypoxanthine + D-ribose  (cytosol)
   Genes: HMPREF9614_RS09270 or WP_002519490.1
   MetaNetX MNXR69281

50. Nucleoside-Diphosphate Kinase (ATP:GDP) (NDPK1), EC 2.7.4.6
   ATP + GDP ⇌ ADP + GTP  (cytosol)
   Genes: HMPREF9614_RS01270 or WP_002515614.1
   Rhea 27689; KEGG R00330; MetaNetX MNXR96119

51. Nucleoside-Diphosphate Kinase (ATP:DIDP) (NDPK10), EC 2.7.4.6
   ATP + dIDP ⇌ ADP + dITP(4-)  (cytosol)
   Genes: WP_002515614.1
   Rhea 30942; KEGG R03530; MetaNetX MNXR101934

52. Nucleoside-Diphosphate Kinase (ATP:UDP) (NDPK2), EC 2.7.4.6
   ATP + UDP ⇌ ADP + UTP  (cytosol)
   Genes: 765116.3.2131_16.peg
   Rhea 25101; KEGG R00156; MetaNetX MNXR101935

53. CTP Synthase (NH3) (CTPS1), EC 6.3.4.2
   ATP + Ammonium + UTP → ADP + CTP + 2 H+ + phosphate  (cytosol)
   Genes: HMPREF9614_RS03940 or (WP_002516335.1 or HMPREF9614_RS05375)
   Rhea 16600; KEGG R00571; MetaNetX MNXR96944

54. UTPcytidine 5-phosphotransferase (CYTDK4), EC 2.7.1.48
   Cytidine + UTP → CMP + H+ + UDP  (cytosol)
   Genes: WP_002515978.1
   MetaNetX MNXR73672

55. ribonucleoside-triphosphate reductase (UTP) (RNTR4), EC 1.17.4.2
   Reduced thioredoxin + UTP → dUTP + H2O + Oxidized thioredoxin  (cytosol)
   Genes: HMPREF9614_RS08975
   KEGG R02023; MetaNetX MNXR104079

56. Uridine triphosphate:AMP phosphotransferase (UTPATPT), EC 2.7.4.10
   AMP + UTP ⇌ ADP + UDP  (cytosol)
   Genes: 765116.3.1435_17.peg
   MetaNetX MNXR73615

57. ATP:nucleoside-phosphate phosphotransferase (NPPH)
   ATP + Nucleoside phosphate ⇌ ADP + Nucleoside diphosphate  (cytosol)
   Genes: WP_002516820.1 or HMPREF9614_RS03010

58. 5-Nucleotidase (dAMP) (NTD6), EC 3.1.3.5, 3.1.3.89
   dAMP(2-) + H2O → 2-deoxyadenosine + phosphate  (cytosol)
   Genes: HMPREF9614_RS09170 or HMPREF9614_RS09175
   Rhea 29374; KEGG R02088; MetaNetX MNXR102036

59. Deoxyadenosine Deaminase (DADA), EC 3.5.4.4
   2-deoxyadenosine + H2O + H+ → Deoxyinosine + Ammonium  (cytosol)
   Genes: HMPREF9614_RS04270 or WP_002519568.1
   Rhea 28193; KEGG R02556; MetaNetX MNXR97076

60. 5-Nucleotidase (AMP) (NTD7), EC 3.1.3.5
   AMP + H2O → Adenosine + phosphate  (cytosol)
   Genes: HMPREF9614_RS09175 or HMPREF9614_RS09170
   Rhea 29378; KEGG R00183; MetaNetX MNXR102037

61. Adenosine Kinase (ADNK1), EC 2.7.1.20, 2.7.1.74
   Adenosine + ATP → ADP + AMP + H+  (cytosol)
   Genes: HMPREF9614_RS01115 or WP_002519108.1
   Rhea 20827; KEGG R00185; MetaNetX MNXR95456

62. 5-Nucleotidase (dGMP) (NTD8), EC 3.1.3.5, 3.1.3.89
   dGMP + H2O → Deoxyguanosine + phosphate  (cytosol)
   Genes: HMPREF9614_RS09170 or HMPREF9614_RS09175
   Rhea 29382; KEGG R01968; MetaNetX MNXR102038

63. Ribonucleoside-Diphosphate Reductase (ADP) (RNDR1), EC 1.17.4.1
   ADP + Reduced thioredoxin → dADP + H2O + Oxidized thioredoxin  (cytosol)
   Genes: HMPREF9614_RS09055 or HMPREF9614_RS09060
   KEGG R02017; MetaNetX MNXR104060

64. Ribonucleoside-Diphosphate Reductase (GDP) (RNDR2), EC 1.17.4.1
   GDP + Reduced thioredoxin → dGDP + H2O + Oxidized thioredoxin  (cytosol)
   Genes: HMPREF9614_RS09055 or HMPREF9614_RS09060
   KEGG R02019; MetaNetX MNXR104062

65. Ribonucleoside-Diphosphate Reductase (UDP) (RNDR4), EC 1.17.4.1
   Reduced thioredoxin + UDP → dUDP + H2O + Oxidized thioredoxin  (cytosol)
   Genes: HMPREF9614_RS09055 or HMPREF9614_RS09060
   KEGG R02018; MetaNetX MNXR104066

66. ribonucleoside-triphosphate reductase (ATP) (RNTR1), EC 1.17.4.2
   ATP + Reduced thioredoxin → dATP + H2O + Oxidized thioredoxin  (cytosol)
   Genes: HMPREF9614_RS08975
   KEGG R02014; MetaNetX MNXR104070

67. ribonucleoside-triphosphate reductase (GTP) (RNTR2), EC 1.17.4.2
   GTP + Reduced thioredoxin → dGTP + H2O + Oxidized thioredoxin  (cytosol)
   Genes: HMPREF9614_RS08975
   KEGG R02020; MetaNetX MNXR104073

68. Sulfate Adenylyltransferase (SADT), EC 2.7.7.4
   ATP + H+ + sulfate → 5-adenylyl sulfate(2-) + Diphosphate  (cytosol)
   Genes: 765116.3.1117_11.peg or 765116.3.1119_4.peg
   KEGG R00529; MetaNetX MNXR104240

69. Thymidine Kinase (ATP:Thymidine) (TMDK1), EC 2.7.1.145, 2.7.1.21
   ATP + Thymidine → ADP + dTMP + H+  (cytosol)
   Genes: WP_002518996.1 or HMPREF9614_RS02305
   KEGG R01567; MetaNetX MNXR104885

70. UMP Kinase (UMPK), EC 2.7.4.14, 2.7.4.22, 2.7.4.4
   ATP + UMP ⇌ ADP + UDP  (cytosol)
   Genes: (WP_002515951.1 or HMPREF9614_RS04460) or (WP_002516820.1 or HMPREF9614_RS03010)
   KEGG R00158; MetaNetX MNXR105118

71. ITPcytidine 5-phosphotransferase (CYTDK3), EC 2.7.4.14
   Cytidine + ITP(3-) → CMP + H+ + IDP(3-)  (cytosol)
   Genes: WP_002516760.1 or HMPREF9614_RS03095
   MetaNetX MNXR73711

72. Nucleoside-Diphosphate Kinase (ATP:IDP) (NDPK9), EC 2.7.4.6
   ATP + IDP(3-) ⇌ ADP + ITP(3-)  (cytosol)
   Genes: HMPREF9614_RS01270 or WP_002515614.1
   Rhea 30350; KEGG R00722; MetaNetX MNXR101941

Genes: HMPREF9614_RS04295, 765116.3.1435_17.peg, WP_002515951.1, HMPREF9614_RS04460, HMPREF9614_RS07455, HMPREF9614_RS01115, WP_002519108.1, WP_002516495.1, HMPREF9614_RS03935, 765116.3.321.peg, HMPREF9614_RS03940, WP_002516335.1, HMPREF9614_RS05375, WP_002515978.1, WP_002516760.1, HMPREF9614_RS03095, HMPREF9614_RS04270, WP_002519568.1, WP_002516820.1, HMPREF9614_RS03010, HMPREF9614_RS07185, WP_002517149.1, HMPREF9614_RS02305, WP_002518996.1, HMPREF9614_RS04980, WP_002519602.1, 765116.3.1368_18.peg, 765116.3.1369_17.peg, 765116.3.2243_17.peg, WP_002519490.1, HMPREF9614_RS09270, 765116.3.1364_19.peg, HMPREF9614_RS01270, WP_002515614.1, 765116.3.2131_16.peg, HMPREF9614_RS09175, HMPREF9614_RS09170, WP_002529941.1, HMPREF9614_RS09055, HMPREF9614_RS09060, HMPREF9614_RS08975, 765116.3.1117_11.peg, 765116.3.1119_4.peg, 765116.3.1264_20.peg, WP_002520514.1, HMPREF9614_RS02700